One subsystem of Lactobacillus paracasei subsp. paracasei Lpp189 (Tjmoutinho/Lactobacillus), a genome-scale metabolic model of Lacticaseibacillus paracasei subsp. paracasei Lpp189: 3 reactions and 4 genes.
The model file names no subsystems; reactions are grouped by the subsystem or pathway that their identifiers have in BiGG, VMH, KEGG or MetaCyc, so a group may be only a fragment of its pathway.

1. N-Acetyl-beta-alanine amidohydrolase, EC 3.5.1.21
   H2O + N-Acetyl-beta-alanine <=> Acetate + beta-Alanine  (cytosol)
   Genes: 1256203_._3_._peg_._1426 or 1256203_._3_._peg_._1687

2. 3-aminopropanal:NAD+ oxidoreductase, EC 1.2.1.-, 1.2.1.19, 1.2.1.3
   NADH + 2 H+ + beta-Alanine <=> H2O + NAD + 3-Aminopropanal  (cytosol)
   Genes: 1256203_._3_._peg_._2781

3. beta-alanyl-CoA ammonia-lyase (acryloyl-CoA-forming), EC 4.3.1.6
   beta-Alanyl-CoA <=> NH3 + Acrylyl-CoA  (cytosol)
   Genes: 1256203_._3_._peg_._585

Genes: 1256203_._3_._peg_._1426, 1256203_._3_._peg_._1687, 1256203_._3_._peg_._585, 1256203_._3_._peg_._2781

Subsystem: beta-Alanine metabolism